fumarateaerobicNH4 (SBRG/MetPath): Glyoxylate Metabolism
Organism: Escherichia coli str. K-12 substr. MG1655
4 reactions and 4 genes.

1. Glyoxalate carboligase, EC 4.1.1.47
   2 Glyoxylate + H+ → 2-Hydroxy-3-oxopropanoate + CO2  (cytosol)
   Genes: gcl [b0507]

2. Glycerate kinase, EC 2.7.1.31
   ATP + (R)-Glycerate → 3-Phospho-D-glycerate + ADP + H+  (cytosol)
   Genes: glxK [b0514]

3. Glycolate dehydrogenase (NAD), EC 1.1.1.26, 1.1.1.29, 1.1.1.79
   Glyoxylate + H+ + Nicotinamide adenine dinucleotide - reduced → Glycolate + Nicotinamide adenine dinucleotide  (cytosol)
   Genes: ghrB [b3553] or ghrA [b1033]

4. Glycolate dehydrogenase (NADP), EC 1.1.1.79
   Glyoxylate + H+ + Nicotinamide adenine dinucleotide phosphate - reduced → Glycolate + Nicotinamide adenine dinucleotide phosphate  (cytosol)
   Genes: ghrA [b1033] or ghrB [b3553]